N-glycan degradation in Escherichia coli 90 0039
Subsystem of AGORA2 Escherichia coli 90 0039, a genome-scale metabolic model of Escherichia coli 90 0039, version 2.01. It holds 8 reactions and 9 genes.

reaction | equation | compartment | EC | gene rule | PMID
ANANBGANANT: CMP-N-acetylneuraminate:alpha-N-acetylneuraminyl-2,3-beta-D-galactoside alpha-2,8-N-acetylneuraminyltransferase | CMP-N-acetyl-beta-neuraminate(2-) + alpha-N-acetylneuraminosyl-(2->3)-beta-D-galactosyl-(1->4)-beta-D-glucosylceramide(1-) <-> CMP + GD3 + H+ | cytosol | - | WP_000347215.1 or BC82_RS22980 | -
ANANGAANT: CMP-N-acetylneuraminate:alpha-N-acetylneuraminyl-2,3-beta-D-galactoside alpha-2,8-N-acetylneuraminyltransferase | alpha-N-Acetylneuraminyl-2,3-beta-D-galactosyl-R + CMP-N-acetyl-beta-neuraminate(2-) <-> alpha-N-Acetylneuraminyl-2,8-alpha-N-acetylneuraminyl-2,3-beta-D- galactosyl-R + CMP + H+ | cytosol | - | WP_000347215.1 or BC82_RS22980 | -
ANH: Acylneuraminyl hydrolase | N-acetylneuraminate + GT1b <-> GQ1 + H2O | cytosol | - | WP_000871478.1 | -
ANMNLH: Acylneuraminyl hydrolase | N-acetylneuraminate + D-galactosyl-N-acylsphingosine + H+ <-> N-Acetylneuraminyl-Galactosylceramide + H2O | cytosol | - | WP_000871478.1 | -
BGALPPH: beta-L-galactose-1-phosphate phosphohydrolase | D-galactopyranose 1-phosphate + H2O <-> L-Galactose + phosphate | cytosol | - | WP_001302045.1 | -
DCLMPDOH: Dolichyl-beta-D-mannosyl-phosphate dolichylphosphohydrolase | Dolichyl phosphate D-mannose, human liver homolog + 10 H2O <-> dolichyl phosphate(2-) + 10 H+ + 10 D-Mannose | cytosol | - | WP_001302384.1 | -
GAGDGGCGH: D-Galactosyl-N-acetyl-D-galactosaminyl-(N-acetylneuraminyl)-D- galactosyl-D-glucosylceramide galactohydrolase | ganglioside GM1 + H2O <-> N-Acetyl-D-galactosaminyl-1,4-beta-N-acetylneuraminyl-2,3-alpha-D- galactosyl-1,4-beta-D-glucosylceramide + D-Galactose | cytosol | - | WP_000177948.1 or BC82_RS23350 | -
GALGGT: UDP-alpha-D-galactose:D-galactosyl-(1->4)-beta-D-glucosyl-R 3-beta-galactosyltransferase | D-Galactosyl-1,4-beta-D-glucosyl-R + UDP-D-galactose(2-) <-> D-Galactosyl-1,3-beta-D-galactosyl-1,4-beta-D-glucosyl-R + H+ + UDP | cytosol | - | WP_000139661.1 or BC82_RS24730 | -